A KEGG organism pathway
Organism: Phalacrocorax aristotelis (European shag) (Eukaryotes > Animals > Birds > other Neoaves)
The steps and any description are KEGG's general ones. This genome's genes are matched to them by orthology.
Only part of this genome's gene assignments is listed here.

## Reaction sequence 1
Step 1: D-Glucose 1-phosphate => UDP-glucose. UTP + D-Glucose 1-phosphate <=> Diphosphate + UDP-glucose (R00289, EC 2.7.7.9). Catalysed by UTP--glucose-1-phosphate uridylyltransferase: UGP2 (142055018).
Step 2: UDP-glucose => UDP-glucuronate. UDP-glucose + H2O + 2 NAD+ <=> UDP-glucuronate + 2 NADH + 2 H+ (R00286, EC 1.1.1.22). Catalysed by UDPglucose 6-dehydrogenase: UGDH (142056575).
Step 3: UDP-glucuronate => beta-D-Glucuronoside. UDP-glucuronate + ROH <=> UDP + beta-D-Glucuronoside (R01383, EC 2.4.1.17). Catalysed by glucuronosyltransferase: 142057683.
Step 4: beta-D-Glucuronoside => D-Glucuronate. H2O + beta-D-Glucuronoside <=> D-Glucuronate + Alcohol (R01478, EC 3.2.1.31). Catalysed by beta-glucuronidase: GUSB (142066000).
Step 5: D-Glucuronate => L-Gulonate. L-Gulonate + NADP+ <=> D-Glucuronate + NADPH + H+ (R01481, EC 1.1.1.2). Catalysed by alcohol dehydrogenase (NADP+): AKR1A1 (142059215).
Step 6: L-Gulonate => L-Gulono-1,4-lactone. L-Gulono-1,4-lactone + H2O <=> L-Gulonate (R02933, EC 3.1.1.17). Catalysed by gluconolactonase: 142052109, RGN (142057657).
Step 7: L-Gulono-1,4-lactone => Ascorbate. L-Gulono-1,4-lactone + Oxygen <=> L-xylo-Hexulonolactone + Hydrogen peroxide (R03184, EC 1.1.3.8). Catalysed by L-gulonolactone oxidase: 142054215. Then: Ascorbate <=> L-xylo-Hexulonolactone (R00647). Non-enzymatic. Alternatively: L-Gulono-1,4-lactone + Oxygen <=> Ascorbate + Hydrogen peroxide (R10053, EC 1.1.3.8). Catalysed by L-gulonolactone oxidase: 142054215.

## Reaction sequence 2 (genes listed for only part of it)
Step 1: Glycine => 5-Aminolevulinate. Succinyl-CoA + Glycine <=> 5-Aminolevulinate + CoA + CO2 (R00830, EC 2.3.1.37). Catalysed by 5-aminolevulinate synthase: ALAS1 (142058690).
Step 2: 5-Aminolevulinate => Porphobilinogen. 2 5-Aminolevulinate <=> Porphobilinogen + 2 H2O (R00036, EC 4.2.1.24). Catalysed by porphobilinogen synthase: ALAD (142065790).
Step 3: Porphobilinogen => Hydroxymethylbilane. 4 Porphobilinogen + H2O <=> Hydroxymethylbilane + 4 Ammonia (R00084, EC 2.5.1.61). Catalysed by hydroxymethylbilane synthase: HMBS (142067655).
Step 4: Hydroxymethylbilane => Uroporphyrinogen III. Hydroxymethylbilane <=> Uroporphyrinogen III + H2O (R03165, EC 4.2.1.75). Catalysed by uroporphyrinogen-III synthase: UROS (142063677).
Step 5: Uroporphyrinogen III => Coproporphyrinogen III. Uroporphyrinogen III <=> Coproporphyrinogen III + 4 CO2 (R03197, EC 4.1.1.37). Catalysed by uroporphyrinogen decarboxylase: UROD (142059229).
Step 6: Coproporphyrinogen III => Protoporphyrinogen IX. Coproporphyrinogen III + Oxygen <=> Protoporphyrinogen IX + 2 CO2 + 2 H2O (R03220, EC 1.3.3.3). Catalysed by coproporphyrinogen III oxidase: CPOX (142062747).
Step 7: Protoporphyrinogen IX => Protoporphyrin. Protoporphyrinogen IX + 3 Oxygen <=> Protoporphyrin + 3 Hydrogen peroxide (R03222, EC 1.3.3.4). Catalysed by protoporphyrinogen/coproporphyrinogen III oxidase: PPOX (142048377).
Step 8: Protoporphyrin => Heme. Reaction R00310.

## Reaction sequence 3 (genes listed for only part of it)
Step 1: 4-Hydroxybenzoate + all-trans-Polyprenyl diphosphate => 4-Hydroxy-3-polyprenylbenzoate. all-trans-Polyprenyl diphosphate + 4-Hydroxybenzoate <=> 4-Hydroxy-3-polyprenylbenzoate + Diphosphate (R05000, EC 2.5.1.39). Catalysed by 4-hydroxybenzoate polyprenyltransferase: COQ2 (142056116).
Step 2: 4-Hydroxy-3-polyprenylbenzoate => 3,4-Dihydroxy-5-polyprenylbenzoate. Reaction R08770.
Step 3: 3,4-Dihydroxy-5-polyprenylbenzoate => 3-Methoxy-4-hydroxy-5-polyprenylbenzoate. 3,4-Dihydroxy-5-polyprenylbenzoate + S-Adenosyl-L-methionine <=> 3-Methoxy-4-hydroxy-5-polyprenylbenzoate + S-Adenosyl-L-homocysteine (R08771, EC 2.1.1.114). Catalysed by polyprenyldihydroxybenzoate methyltransferase / 3-demethylubiquinol 3-O-methyltransferase: COQ3 (142054586).
Step 4: 3-Methoxy-4-hydroxy-5-polyprenylbenzoate => 2-Polyprenyl-6-methoxyphenol. 3-Methoxy-4-hydroxy-5-polyprenylbenzoate <=> 2-Polyprenyl-6-methoxyphenol + CO2 (R08772, EC 4.1.1.130). Catalysed by 4-hydroxy-3-methoxy-5-polyprenylbenzoate decarboxylase: COQ4 (142065892).
Step 5: 2-Polyprenyl-6-methoxyphenol => 2-Methoxy-6-all-trans-polyprenyl-1,4-benzoquinol. Reaction R13426.
Step 6: 2-Methoxy-6-all-trans-polyprenyl-1,4-benzoquinol => 5-Methoxy-2-methyl-3-(all-trans-polyprenyl)benzene-1,4-diol. Reaction R09737.
Step 7: 5-Methoxy-2-methyl-3-(all-trans-polyprenyl)benzene-1,4-diol => 2-Polyprenyl-3-methyl-6-methoxy-1,4-benzoquinone. Reaction R13456.
Step 8: 2-Polyprenyl-3-methyl-6-methoxy-1,4-benzoquinone => 2-Polyprenyl-3-methyl-5-hydroxy-6-methoxy-1,4-benzoquinone. 2-Polyprenyl-3-methyl-6-methoxy-1,4-benzoquinone + NADH + Oxygen <=> 2-Polyprenyl-3-methyl-5-hydroxy-6-methoxy-1,4-benzoquinone + NAD+ + H2O (R13408, EC 1.14.13.253). Catalysed by 3-demethoxyubiquinone 3-hydroxylase (NADH): COQ7 (142062575).
Step 9: 2-Polyprenyl-3-methyl-5-hydroxy-6-methoxy-1,4-benzoquinone => Ubiquinone. 2-Polyprenyl-3-methyl-5-hydroxy-6-methoxy-1,4-benzoquinone + S-Adenosyl-L-methionine <=> Ubiquinone + S-Adenosyl-L-homocysteine (R08781, EC 2.1.1.64). Catalysed by polyprenyldihydroxybenzoate methyltransferase / 3-demethylubiquinol 3-O-methyltransferase: COQ3.

## Reaction sequence 4
Step 1: IMP => N6-(1,2-Dicarboxyethyl)-AMP. GTP + IMP + L-Aspartate <=> GDP + Orthophosphate + N6-(1,2-Dicarboxyethyl)-AMP (R01135, EC 6.3.4.4). Catalysed by adenylosuccinate synthase: ADSS2 (142055424), ADSS1 (142062093).
Step 2: N6-(1,2-Dicarboxyethyl)-AMP => AMP. N6-(1,2-Dicarboxyethyl)-AMP <=> Fumarate + AMP (R01083, EC 4.3.2.2). Catalysed by adenylosuccinate lyase: ADSL (142049851).
Step 3: AMP => ADP. ATP + AMP <=> 2 ADP (R00127, EC 2.7.4.3). Catalysed by adenylate kinase: AK6 (142049973). Alternatively: Nucleoside triphosphate + AMP <=> NDP + ADP (R00333, EC 2.7.4.10). Catalysed by nucleoside-triphosphate--adenylate kinase: AK3 (142050092).
Step 4: ADP => ATP. ATP + NDP <=> ADP + Nucleoside triphosphate (R00331, EC 2.7.4.6). Catalysed by nucleoside-diphosphate kinase: NME6 (142051985), NME7 (142062832), NME4 (142062863), NME3 (142062864), NME1 (142065101).

## Reaction sequence 5
Step 1: UMP <=> UDP. ATP + UMP <=> ADP + UDP (R00158, EC 2.7.4.14). Catalysed by UMP-CMP kinase: CMPK1 (142059188).
Step 2: UDP <=> UTP. ATP + UDP <=> ADP + UTP (R00156, EC 2.7.4.6). Catalysed by nucleoside-diphosphate kinase: NME6, NME7, NME4, NME3, NME1.
Step 3: UTP => CTP. ATP + UTP + Ammonia <=> ADP + Orthophosphate + CTP (R00571, EC 6.3.4.2). Catalysed by CTP synthase: CTPS2 (142058615), CTPS1 (142066702). Alternatively: ATP + UTP + L-Glutamine + H2O <=> ADP + Orthophosphate + CTP + L-Glutamate (R00573, EC 6.3.4.2). Catalysed by CTP synthase: CTPS2, CTPS1.
Step 4: CTP <=> CDP. ATP + CDP <=> ADP + CTP (R00570, EC 2.7.4.6). Catalysed by nucleoside-diphosphate kinase: NME6, NME7, NME4, NME3, NME1.

## Reaction sequence 6
Step 1: Pantothenate => D-4'-Phosphopantothenate. ATP + Pantothenate <=> ADP + D-4'-Phosphopantothenate (R03018, EC 2.7.1.33). Catalysed by type II pantothenate kinase: PANK2 (142056783), PANK3 (142061302), PANK1 (142063733).
Step 2: D-4'-Phosphopantothenate => (R)-4'-Phosphopantothenoyl-L-cysteine. ATP + D-4'-Phosphopantothenate + L-Cysteine <=> AMP + Diphosphate + (R)-4'-Phosphopantothenoyl-L-cysteine (R04230, EC 6.3.2.51). Catalysed by phosphopantothenate---cysteine ligase (ATP): PPCS (142066578).
Step 3: (R)-4'-Phosphopantothenoyl-L-cysteine => Pantetheine 4'-phosphate. (R)-4'-Phosphopantothenoyl-L-cysteine <=> Pantetheine 4'-phosphate + CO2 (R03269, EC 4.1.1.36). Catalysed by phosphopantothenoylcysteine decarboxylase: PPCDC (142060173).
Step 4: Pantetheine 4'-phosphate => Dephospho-CoA. ATP + Pantetheine 4'-phosphate <=> Diphosphate + Dephospho-CoA (R03035, EC 2.7.7.3). Catalysed by phosphopantetheine adenylyltransferase / dephospho-CoA kinase: COASY (142067976).
Step 5: Dephospho-CoA => CoA. ATP + Dephospho-CoA <=> ADP + CoA (R00130, EC 2.7.1.24). Catalysed by phosphopantetheine adenylyltransferase / dephospho-CoA kinase: COASY.

## Reaction sequence 7
Step 1: L-Glutamate => gamma-L-Glutamyl-L-cysteine. ATP + L-Glutamate + L-Cysteine <=> ADP + Orthophosphate + gamma-L-Glutamyl-L-cysteine (R00894, EC 6.3.2.2). Catalysed by glutamate---cysteine ligase catalytic subunit: GCLC (142054423); glutamate---cysteine ligase regulatory subunit: GCLM (142059374).
Step 2: gamma-L-Glutamyl-L-cysteine => Glutathione. ATP + gamma-L-Glutamyl-L-cysteine + Glycine <=> ADP + Orthophosphate + Glutathione (R00497, EC 6.3.2.3). Catalysed by glutathione synthase: GSS (142064014).

## Reaction sequence 8
Step 1: Octanoyl-[acp] => [Glycine cleavage system H]-N6-octanoyl-L-lysine. Octanoyl-[acp] + Glycine cleavage system H <=> [Glycine cleavage system H]-N6-octanoyl-L-lysine + Acyl-carrier protein (R12428, EC 2.3.1.181). Catalysed by lipoyl(octanoyl) transferase 2: LIPT2 (142062731).
Step 2: [Glycine cleavage system H]-N6-octanoyl-L-lysine => Dihydrolipoylprotein. [Glycine cleavage system H]-N6-octanoyl-L-lysine + [Fe-S] cluster scaffold protein carrying a [4Fe-4S]2+ cluster + 2 S-Adenosyl-L-methionine + 2 Reduced [2Fe-2S] ferredoxin + 8 H+ <=> Dihydrolipoylprotein + [Fe-S] cluster scaffold protein + 2 Hydrogen sulfide + 4 Fe2+ + 2 L-Methionine + 2 5'-Deoxyadenosine + 2 Oxidized [2Fe-2S] ferredoxin (R12424, EC 2.8.1.8). Catalysed by lipoyl synthase: LIAS (142056576).

## Reaction sequence 9
Step 1: L-Glutamine => Carbamoyl phosphate. 2 ATP + L-Glutamine + HCO3- + H2O <=> 2 ADP + Orthophosphate + L-Glutamate + Carbamoyl phosphate (R00575, EC 6.3.5.5). Catalysed by carbamoyl-phosphate synthase / aspartate carbamoyltransferase / dihydroorotase: CAD (142054158).
Step 2: Carbamoyl phosphate => N-Carbamoyl-L-aspartate. Carbamoyl phosphate + L-Aspartate <=> Orthophosphate + N-Carbamoyl-L-aspartate (R01397, EC 2.1.3.2). Catalysed by carbamoyl-phosphate synthase / aspartate carbamoyltransferase / dihydroorotase: CAD.
Step 3: N-Carbamoyl-L-aspartate => (S)-Dihydroorotate. (S)-Dihydroorotate + H2O <=> N-Carbamoyl-L-aspartate (R01993, EC 3.5.2.3). Catalysed by carbamoyl-phosphate synthase / aspartate carbamoyltransferase / dihydroorotase: CAD.
Step 4: (S)-Dihydroorotate => Orotate. (S)-Dihydroorotate + Quinone <=> Orotate + Hydroquinone (R01868, EC 1.3.5.2). Catalysed by dihydroorotate dehydrogenase: DHODH (142060800).
Step 5: Orotate + 5-Phospho-alpha-D-ribose 1-diphosphate => Orotidine 5'-phosphate. Orotidine 5'-phosphate + Diphosphate <=> Orotate + 5-Phospho-alpha-D-ribose 1-diphosphate (R01870, EC 2.4.2.10). Catalysed by uridine monophosphate synthetase: UMPS (142057282).
Step 6: Orotidine 5'-phosphate => UMP. Orotidine 5'-phosphate <=> UMP + CO2 (R00965, EC 4.1.1.23). Catalysed by uridine monophosphate synthetase: UMPS.

## Reaction sequence 10 (genes listed for only part of it)
Step 1: L-Tryptophan => L-Formylkynurenine. L-Tryptophan + Oxygen <=> L-Formylkynurenine (R00678, EC 1.13.11.11, 1.13.11.52). Catalysed by tryptophan 2,3-dioxygenase: TDO2 (142056359); indoleamine 2,3-dioxygenase: 142048097.
Step 2: L-Formylkynurenine => L-Kynurenine. Reaction R01959.
Step 3: L-Kynurenine => 3-Hydroxy-L-kynurenine. Reaction R01960.
Step 4: 3-Hydroxy-L-kynurenine => 3-Hydroxyanthranilate. 3-Hydroxy-L-kynurenine + H2O <=> 3-Hydroxyanthranilate + L-Alanine (R02668, EC 3.7.1.3). Catalysed by kynureninase: KYNU (142057213).
Step 5: 3-Hydroxyanthranilate => 2-Amino-3-carboxymuconate semialdehyde. 3-Hydroxyanthranilate + Oxygen <=> 2-Amino-3-carboxymuconate semialdehyde (R02665, EC 1.13.11.6). Catalysed by 3-hydroxyanthranilate 3,4-dioxygenase: HAAO (142055275).
Step 6: 2-Amino-3-carboxymuconate semialdehyde => Quinolinate. Quinolinate + H2O <=> 2-Amino-3-carboxymuconate semialdehyde (R04293). Non-enzymatic.
Step 7: Quinolinate => Nicotinate D-ribonucleotide. Reaction R03348.
Step 8: Nicotinate D-ribonucleotide => Deamino-NAD+. ATP + Nicotinate D-ribonucleotide <=> Diphosphate + Deamino-NAD+ (R03005, EC 2.7.7.1, 2.7.7.18). Catalysed by nicotinamide mononucleotide adenylyltransferase: NMNAT2 (142058868), NMNAT3 (142059930), NMNAT1 (142066419).
Step 9: Deamino-NAD+ => NAD+. ATP + Deamino-NAD+ + L-Glutamine + H2O <=> AMP + Diphosphate + NAD+ + L-Glutamate (R00257, EC 6.3.5.1). Catalysed by NAD+ synthase (glutamine-hydrolysing): NADSYN1 (142057980).

## Reaction sequence 11 (genes listed for only part of it)
Step 1: GTP => (8S)-3',8-Cyclo-7,8-dihydroguanosine 5'-triphosphate. Reaction R09394.
Step 2: (8S)-3',8-Cyclo-7,8-dihydroguanosine 5'-triphosphate => Precursor Z. Reaction R11372.
Step 3: Precursor Z => Molybdopterin. Precursor Z + 2 Thiocarboxy-[sulfur-carrier protein] <=> Molybdopterin + 2 Sulfur-carrier protein (R09395, EC 2.8.1.12). Catalysed by molybdopterin synthase catalytic subunit: 142050050.
Step 4: Molybdopterin => Adenylated molybdopterin. ATP + Molybdopterin <=> Diphosphate + Adenylated molybdopterin (R09726, EC 2.7.7.75). Catalysed by gephyrin: GPHN (142061762).
Step 5: Adenylated molybdopterin => Molybdoenzyme molybdenum cofactor. Adenylated molybdopterin + Molybdate <=> Molybdoenzyme molybdenum cofactor + AMP + H2O (R09735, EC 2.10.1.1). Catalysed by gephyrin: GPHN.

## Reaction sequence 12 (genes listed for only part of it)
Step 1: Tetrahydrofolate => 5,10-Methylenetetrahydrofolate. 5,10-Methylenetetrahydrofolate + Glycine + H2O <=> Tetrahydrofolate + L-Serine (R00945, EC 2.1.2.1). Catalysed by glycine hydroxymethyltransferase: SHMT2 (142048714), SHMT1 (142062412).
Step 2: 5,10-Methylenetetrahydrofolate <=> 5,10-Methenyltetrahydrofolate. Reaction R01220 or R01218.
Step 3: 5,10-Methenyltetrahydrofolate <=> 10-Formyltetrahydrofolate. Reaction R01655.
Step 4: 10-Formyltetrahydrofolate => Tetrahydrofolate. Tetrahydrofolate + Formate + ATP <=> ADP + Orthophosphate + 10-Formyltetrahydrofolate (R00943, EC 6.3.4.3). Catalysed by monofunctional C1-tetrahydrofolate synthase, mitochondrial: MTHFD1L (142054832).

## Further reactions
  L-Glutamate => L-Glutamyl-tRNA(Glu). tRNA(Glu) + L-Glutamate + ATP <=> L-Glutamyl-tRNA(Glu) + Diphosphate + AMP (R05578, EC 6.1.1.17). Catalysed by glutamyl-tRNA synthetase: EARS2 (142062336); bifunctional glutamyl/prolyl-tRNA synthetase: EPRS1 (142055218).
  Malonyl-[acp] methyl ester => 3-Ketoglutaryl-[acp] methyl ester. Malonyl-[acp] methyl ester + Malonyl-[acyl-carrier protein] <=> 3-Ketoglutaryl-[acp] methyl ester + CO2 + Acyl-carrier protein (R10115, EC 2.3.1.179). Catalysed by 3-oxoacyl-[acyl-carrier-protein] synthase II: OXSM (142052727).
  Glutaryl-[acp] methyl ester => 3-Ketopimeloyl-[acp] methyl ester. Glutaryl-[acp] methyl ester + Malonyl-[acyl-carrier protein] <=> 3-Ketopimeloyl-[acp] methyl ester + CO2 + Acyl-carrier protein (R10119, EC 2.3.1.179). Catalysed by 3-oxoacyl-[acyl-carrier-protein] synthase II: OXSM.
  Riboflavin => FMN. ATP + Riboflavin <=> ADP + FMN (R00549, EC 2.7.1.26). Catalysed by riboflavin kinase: RFK (142050132).
  FMN => FAD. ATP + FMN <=> Diphosphate + FAD (R00161, EC 2.7.7.2). Catalysed by FAD synthetase: FLAD1 (142048306).
  Cob(II)yrinate a,c diamide => Adenosyl cobyrinate a,c diamide. 2 ATP + 2 Cob(II)yrinate a,c diamide + [Reduced NADPH---hemoprotein reductase] <=> 2 Triphosphate + 2 Adenosyl cobyrinate a,c diamide + [Oxidized NADPH---hemoprotein reductase] (R12184, EC 2.5.1.17). Catalysed by cob(I)alamin adenosyltransferase: MMAB (142065025).
  Coproporphyrinogen III => Coproporphyrin III. Coproporphyrinogen III + 3 Oxygen <=> Coproporphyrin III + 3 Hydrogen peroxide (R04178, EC 1.3.3.15). Catalysed by protoporphyrinogen/coproporphyrinogen III oxidase: PPOX.
  D-Mannose 6-phosphate <=> D-Mannose 1-phosphate (R01818, EC 5.4.2.8). Catalysed by phosphomannomutase: PMM1 (142050013), PMM2 (142062652).
  D-Mannose 1-phosphate => GDP-mannose. GTP + D-Mannose 1-phosphate <=> Diphosphate + GDP-mannose (R00885, EC 2.7.7.13). Catalysed by mannose-1-phosphate guanylyltransferase: GMPPA (142057369), GMPPB (142058768).
  Dihydropteroate => Dihydrofolate. ATP + Dihydropteroate + L-Glutamate <=> ADP + Orthophosphate + Dihydrofolate (R02237, EC 6.3.2.17). Catalysed by folylpolyglutamate synthase: FPGS (142065676).
  Dihydrofolate <=> Tetrahydrofolate. Tetrahydrofolate + NAD+ <=> Dihydrofolate + NADH + H+ (R00936, EC 1.5.1.3). Catalysed by dihydrofolate reductase: DHFR (142050661).
  Dihydrofolate <=> Tetrahydrofolate. Tetrahydrofolate + NADP+ <=> Dihydrofolate + NADPH + H+ (R00939, EC 1.5.1.3). Catalysed by dihydrofolate reductase: DHFR.
  2-Oxo-3-hydroxy-4-phosphobutanoate <=> O-Phospho-4-hydroxy-L-threonine. O-Phospho-4-hydroxy-L-threonine + 2-Oxoglutarate <=> 2-Oxo-3-hydroxy-4-phosphobutanoate + L-Glutamate (R05085, EC 2.6.1.52). Catalysed by phosphoserine aminotransferase: PSAT1 (142050562).
  Pyridoxine phosphate => Pyridoxal phosphate. Pyridoxine phosphate + Oxygen <=> Hydrogen peroxide + Pyridoxal phosphate (R00278, EC 1.4.3.5). Catalysed by pyridoxamine 5'-phosphate oxidase: PNPO (142067811).
  Thiamine => Thiamin diphosphate. ATP + Thiamine <=> AMP + Thiamin diphosphate (R00619, EC 2.7.6.2). Catalysed by thiamine pyrophosphokinase: TPK1 (142052912).
  L-Valine <=> 3-Methyl-2-oxobutanoic acid. L-Valine + 2-Oxoglutarate <=> 3-Methyl-2-oxobutanoic acid + L-Glutamate (R01214, EC 2.6.1.42). Catalysed by branched-chain amino acid aminotransferase: 142051136, BCAT1 (142066634).
  3-Aminopropanal => beta-Alanine. 3-Aminopropanal + NAD+ + H2O <=> beta-Alanine + NADH + H+ (R00904, EC 1.2.1.3). Catalysed by aldehyde dehydrogenase (NAD+): ALDH2 (142064650), ALDH3A2 (142066062).
  [Lipoyl-carrier protein E2]-N6-octanoyl-L-lysine => Enzyme N6-(dihydrolipoyl)lysine. [Lipoyl-carrier protein E2]-N6-octanoyl-L-lysine + [Fe-S] cluster scaffold protein carrying a [4Fe-4S]2+ cluster + 2 S-Adenosyl-L-methionine + 2 Reduced [2Fe-2S] ferredoxin + 8 H+ <=> Enzyme N6-(dihydrolipoyl)lysine + [Fe-S] cluster scaffold protein + 2 Hydrogen sulfide + 4 Fe2+ + 2 L-Methionine + 2 5'-Deoxyadenosine + 2 Oxidized [2Fe-2S] ferredoxin (R12423, EC 2.8.1.8). Catalysed by lipoyl synthase: LIAS.
  Phylloquinol => Vitamin K1 epoxide. Gla protein + Vitamin K1 epoxide + H2O <=> Gla protein precursor + Phylloquinol + CO2 + Oxygen (R05144, EC 4.1.1.90). Catalysed by vitamin K-dependent gamma-carboxylase: GGCX (142068177).
  Vitamin K1 epoxide => Phylloquinone. Phylloquinone + Oxidized dithiothreitol + H2O <=> Vitamin K1 epoxide + Dithiothreitol (R03511, EC 1.17.4.4). Catalysed by vitamin-K-epoxide reductase (warfarin-sensitive): VKORC1 (142049156), VKORC1L1 (142066004).
  Heme => Heme O. Heme + H2O + trans,trans-Farnesyl diphosphate <=> Heme O + Diphosphate (R07411, EC 2.5.1.141). Catalysed by heme o synthase: COX10 (142065334).
  GTP => 7,8-Dihydroneopterin 3'-triphosphate. GTP + H2O <=> 7,8-Dihydroneopterin 3'-triphosphate + Formate (R00424, EC 3.5.4.16). Catalysed by GTP cyclohydrolase IA: GCH1 (142062182).
  7,8-Dihydroneopterin 3'-triphosphate => 6-Pyruvoyltetrahydropterin. 7,8-Dihydroneopterin 3'-triphosphate <=> 6-Pyruvoyltetrahydropterin + Triphosphate (R04286, EC 4.2.3.12). Catalysed by 6-pyruvoyltetrahydropterin/6-carboxytetrahydropterin synthase: PTS (142067579).
  6-Pyruvoyltetrahydropterin => Tetrahydrobiopterin. Tetrahydrobiopterin + 2 NADP+ <=> 6-Pyruvoyltetrahydropterin + 2 NADPH + 2 H+ (R08208, EC 1.1.1.153). Catalysed by sepiapterin reductase: SPR (142056805).
  Menaquinol => 2,3-Epoxymenaquinone. 2,3-Epoxymenaquinone + Gla protein + H2O <=> Menaquinol + Gla protein precursor + CO2 + Oxygen (R09991, EC 4.1.1.90). Catalysed by vitamin K-dependent gamma-carboxylase: GGCX.
  2,3-Epoxymenaquinone => Menaquinone. 2,3-Epoxymenaquinone + Dithiothreitol <=> Menaquinone + Oxidized dithiothreitol + H2O (R09992, EC 1.17.4.4). Catalysed by vitamin-K-epoxide reductase (warfarin-sensitive): VKORC1, VKORC1L1.
  NAD+ => NADP+. ATP + NAD+ <=> ADP + NADP+ (R00104, EC 2.7.1.23). Catalysed by NAD+ kinase: NADK2 (142050656), NADK (142066622).
  Dihydrofolate <=> Folate. Dihydrofolate + NAD+ <=> Folate + NADH + H+ (R02235, EC 1.5.1.3). Catalysed by dihydrofolate reductase: DHFR.
  Folate => Tetrahydrofolate. Tetrahydrofolate + 2 NAD+ <=> Folate + 2 NADH + 2 H+ (R00937, EC 1.5.1.3). Catalysed by dihydrofolate reductase: DHFR.
  Tetrahydrofolate <=> THF-L-glutamate. ATP + Tetrahydrofolate + L-Glutamate <=> ADP + Orthophosphate + THF-L-glutamate (R00942, EC 6.3.2.17). Catalysed by folylpolyglutamate synthase: FPGS.
  Folate => Tetrahydrofolate. Tetrahydrofolate + 2 NADP+ <=> Folate + 2 NADPH + 2 H+ (R00940, EC 1.5.1.3). Catalysed by dihydrofolate reductase: DHFR.
  Dihydrofolate <=> Folate. Dihydrofolate + NADP+ <=> Folate + NADPH + H+ (R02236, EC 1.5.1.3). Catalysed by dihydrofolate reductase: DHFR.
  Enzyme N6-(dihydrolipoyl)lysine <=> Enzyme N6-(lipoyl)lysine. Enzyme N6-(dihydrolipoyl)lysine + NAD+ <=> Enzyme N6-(lipoyl)lysine + NADH + H+ (R07618, EC 1.8.1.4). Catalysed by dihydrolipoyl dehydrogenase: DLD (142051809).
  beta-Carotene => Retinal. beta-Carotene + Oxygen <=> 2 Retinal (R00032, EC 1.13.11.63). Catalysed by beta-carotene 15,15'-dioxygenase: BCO1 (142060928).
  Pyridoxal <=> Pyridoxal phosphate. Pyridoxal phosphate + H2O <=> Pyridoxal + Orthophosphate (R00173, EC 3.1.3.74). Catalysed by pyridoxal phosphatase: PDXP (142049268); pyridoxal phosphate phosphatase PHOSPHO2: PHOSPHO2 (142057431).
  Pyridoxal <=> Pyridoxal phosphate. ATP + Pyridoxal <=> ADP + Pyridoxal phosphate (R00174, EC 2.7.1.35). Catalysed by pyridoxine kinase: PDXK (142059760).
  L-Methionine => S-Adenosyl-L-methionine. Orthophosphate + Diphosphate + S-Adenosyl-L-methionine <=> ATP + L-Methionine + H2O (R00177, EC 2.5.1.6). Catalysed by S-adenosylmethionine synthetase: 142050006, MAT2B (142061275), MAT1A (142064576), MAT2A (142068180).
  Nicotinate => Nicotinate D-ribonucleotide. Nicotinate D-ribonucleotide + Diphosphate + ADP + Orthophosphate <=> Nicotinate + 5-Phospho-alpha-D-ribose 1-diphosphate + ATP + H2O + H+ (R01724, EC 6.3.4.21). Catalysed by nicotinate phosphoribosyltransferase: NAPRT (142053815).
  Cob(I)alamin => Cobamide coenzyme. ATP + Cob(I)alamin <=> Triphosphate + Cobamide coenzyme (R01492, EC 2.5.1.17). Catalysed by cob(I)alamin adenosyltransferase: MMAB.
  Pyridoxine <=> Pyridoxine phosphate. ATP + Pyridoxine <=> ADP + Pyridoxine phosphate (R01909, EC 2.7.1.35). Catalysed by pyridoxine kinase: PDXK.
  Pyridoxine <=> Pyridoxine phosphate. Pyridoxine + Orthophosphate <=> Pyridoxine phosphate + H2O (R01911, EC 3.1.3.74). Catalysed by pyridoxal phosphatase: PDXP; pyridoxal phosphate phosphatase PHOSPHO2: PHOSPHO2.
  L-Cysteine => [Enzyme]-S-sulfanylcysteine. [Enzyme]-cysteine + L-Cysteine <=> [Enzyme]-S-sulfanylcysteine + L-Alanine (R07460, EC 2.8.1.7). Catalysed by cysteine desulfurase: NFS1 (142063992).
  7,8-Dihydrobiopterin => Tetrahydrobiopterin. Tetrahydrobiopterin + NADP+ <=> 7,8-Dihydrobiopterin + NADPH + H+ (R11765, EC 1.5.1.3). Catalysed by dihydrofolate reductase: DHFR.
  THF-polyglutamate <=> THF-polyglutamate. ATP + THF-polyglutamate(n) + L-Glutamate <=> ADP + Orthophosphate + THF-polyglutamate(n+1) (R04241, EC 6.3.2.17). Catalysed by folylpolyglutamate synthase: FPGS.
  THF-polyglutamate => Tetrahydrofolate. THF-polyglutamate + (n-1) H2O <=> Tetrahydrofolate + (n-1) L-Glutamate (R04242, EC 3.4.19.9). Catalysed by gamma-glutamyl hydrolase: GGH (142053443).

Name of this pathway: Biosynthesis of cofactors - Phalacrocorax aristotelis (European shag)
KEGG pathway parx01240
Class: Pathway map

## Modules complete in this genome
  Ubiquinone biosynthesis, eukaryotes, 4-hydroxybenzoate + polyprenyl-PP => ubiquinone (M00128)
  Ascorbate biosynthesis, animals, glucose-1P => ascorbate (M00129)
  Adenine ribonucleotide biosynthesis, IMP => ADP,ATP (M00049)
  Pyrimidine ribonucleotide biosynthesis, UMP => UDP/UTP,CDP/CTP (M00052)
  Glutathione biosynthesis, glutamate => glutathione (M00118)
  Coenzyme A biosynthesis, pantothenate => CoA (M00120)
  Heme biosynthesis, animals and fungi, glycine => heme (M00868)
  Tetrahydrobiopterin biosynthesis, GTP => BH4 (M00842)
  Lipoic acid biosynthesis, eukaryotes, octanoyl-ACP => dihydrolipoyl-H (M00882)
  Lipoic acid biosynthesis, animals and bacteria, octanoyl-ACP => dihydrolipoyl-H => dihydrolipoyl-E2 (M00883)
